output_orthofinder_from_IAI1 (PaulineGHG/aucomana): L-isoleucine biosynthesis IV
Organism: an organism or community that the file does not name
4 reactions and 9 genes.

- H+ + pyruvate + 2-oxobutanoate → (S)-2-aceto-2-hydroxybutanoate + CO2 in the cytosol. 2-aceto-2-hydroxy-butyrate synthase, encoded by (LF82_1102) or (LF82_1110) or (LF82_1108) or (LF82_1109) or (LF82_1107) or (LF82_1106).
- L-isoleucine + 2-oxoglutarate ⇌ L-glutamate + (3S)-3-methyl-2-oxopentanoate in the cytosol. branched-chain amino-acid aminotransferase, encoded by LF82_1105.
- (R)-2,3-dihydroxy-3-methylpentanoate → H2O + (3S)-3-methyl-2-oxopentanoate in the cytosol. 2,3-Dihydroxy-3-methylvalerate dehydratase, encoded by LF82_1104.
- coenzyme A + propanoate + ATP → propanoyl-CoA + diphosphate + AMP in the cytosol. propionyl-CoA synthetase, encoded by LF82_1742.